2-Oxocarboxylic acid metabolism in an organism or community that the file does not name
Subsystem of model_iRV930 (hongzhonglu/AlphaGEM), a genome-scale metabolic model of an organism or community that the file does not name. It holds 39 reactions and 27 genes.

reaction | equation | compartment | EC | gene rule | PMID
ATP+L-Aspartate<=>ADP+4-Phospho-L-aspartate | L-Aspartate + ATP <-> ADP + 4-Phospho-L-aspartate | CYTOPLASM | 2.7.2.4 | HOM3 | -
L-Aspartate4-semialdehyde+Orthophosphate+NADP+<=>4-Phospho-L-aspartate+NADPH+H+ | NADPH + H+ + 4-Phospho-L-aspartate <-> L-Aspartate 4-semialdehyde + Orthophosphate + NADP+ | CYTOPLASM | 1.2.1.11 | HOM2 | -
(R)-2-Hydroxybutane-1,2,4-tricarboxylate<=>(Z)-But-1-ene-1,2,4-tricarboxylate+H2O | (R)-2-Hydroxybutane-1,2,4-tricarboxylate <-> (Z)-But-1-ene-1,2,4-tricarboxylate + H2O | CYTOPLASM | 4.2.1.114 | - | -
Homoisocitrate<=>(Z)-But-1-ene-1,2,4-tricarboxylate+H2O | Homoisocitrate <-> (Z)-But-1-ene-1,2,4-tricarboxylate + H2O | CYTOPLASM | 4.2.1.114 | - | -
Acetyl-CoA+H2O+2-Oxoglutarate<=>(R)-2-Hydroxybutane-1,2,4-tricarboxylate+CoA | CoA + (R)-2-Hydroxybutane-1,2,4-tricarboxylate <-> Acetyl-CoA + 2-Oxoglutarate + H2O | CYTOPLASM | 2.3.3.14 | LYS21 or LYS22 | -
Acetyl-CoA+3-Methyl-2-oxobutanoicacid+H2O=>alpha-Isopropylmalate+CoA | Acetyl-CoA + 3-Methyl-2-oxobutanoic acid + H2O -> CoA + alpha-Isopropylmalate | CYTOPLASM | 2.3.3.13 | LEU42 or LEU4 | -
alpha-Isopropylmalate<=>2-Isopropylmaleate+H2O | alpha-Isopropylmalate <-> 2-Isopropylmaleate + H2O | CYTOPLASM | 4.2.1.33 | LEU1 | -
(2R,3S)-3-Isopropylmalate<=>2-Isopropylmaleate+H2O | (2R,3S)-3-Isopropylmalate <-> 2-Isopropylmaleate + H2O | CYTOPLASM | 4.2.1.33 | LEU1 | -
L-Valine+2-Oxoglutarate<=>3-Methyl-2-oxobutanoicacid+L-Glutamate | 2-Oxoglutarate + L-Valine <-> 3-Methyl-2-oxobutanoic acid + L-Glutamate | CYTOPLASM | 2.6.1.42, 2.6.1.6 | BAT22 or BAT21 | -
L-Tyrosine+2-Oxoglutarate<=>3-(4-Hydroxyphenyl)pyruvate+L-Glutamate | 2-Oxoglutarate + L-Tyrosine <-> 3-(4-Hydroxyphenyl)pyruvate + L-Glutamate | CYTOPLASM | 2.6.1.5, 2.6.1.57, 2.6.1.9 | HIS5 or ARO8 or ARO9 | -
L-Leucine+2-Oxoglutarate<=>4-Methyl-2-oxopentanoate+L-Glutamate | L-Leucine + 2-Oxoglutarate <-> 4-Methyl-2-oxopentanoate + L-Glutamate | CYTOPLASM | 2.6.1.42, 2.6.1.6, 2.6.1.67 | BAT21 or BAT22 | -
L-Phenylalanine+2-Oxoglutarate<=>Phenylpyruvate+L-Glutamate | 2-Oxoglutarate + L-Phenylalanine <-> Phenylpyruvate + L-Glutamate | CYTOPLASM | 2.6.1.5, 2.6.1.57, 2.6.1.9 | ARO8 or HIS5 or ARO9 | -
L-Aspartate+2-Oxoglutarate<=>Oxaloacetate+L-Glutamate | L-Aspartate + 2-Oxoglutarate <-> Oxaloacetate + L-Glutamate | CYTOPLASM | 2.6.1.1 | AAT22 or AAT21 or CAALFM_CR00130CA or AAT1 | -
L-2-Aminoadipate+2-Oxoglutarate<=>2-Oxoadipate+L-Glutamate | L-2-Aminoadipate + 2-Oxoglutarate <-> 2-Oxoadipate + L-Glutamate | CYTOPLASM | 2.6.1.39 | ARO8 | -
Homoisocitrate+NAD+<=>2-Oxoadipate+CO2+NADH+H+ | NAD+ + Homoisocitrate <-> NADH + 2-Oxoadipate + H+ + CO2 | CYTOPLASM | 1.1.1.286 | - | -
Isocitrate+NADP+<=>2-Oxoglutarate+CO2+NADPH+H+ | NADP+ + Isocitrate <-> NADPH + 2-Oxoglutarate + H+ + CO2 | CYTOPLASM | 1.1.1.42 | IDP1 or IDP2 | -
(2R,3S)-3-Isopropylmalate+NAD+<=>(2S)-2-Isopropyl-3-oxosuccinate+NADH+H+ | (2R,3S)-3-Isopropylmalate + NAD+ <-> NADH + H+ + (2S)-2-Isopropyl-3-oxosuccinate | CYTOPLASM | 1.1.1.85 | LEU2 | -
(2S)-2-Isopropyl-3-oxosuccinate=>4-Methyl-2-oxopentanoate+CO2 | (2S)-2-Isopropyl-3-oxosuccinate -> 4-Methyl-2-oxopentanoate + CO2 | CYTOPLASM | 1.1.1.85 | LEU2 | -
Isocitrate+NAD+=>2-Oxoglutarate+CO2+NADH+H+ | NAD+ + Isocitrate -> CO2 + H+ + 2-Oxoglutarate + NADH | mitochondrial | 1.1.1.41 | IDH2 or IDH1 | -
L-Alanine+2-Oxoglutarate<=>Pyruvate+L-Glutamate | L-Alanine + 2-Oxoglutarate <-> L-Glutamate + Pyruvate | mitochondrial | 2.6.1.2 | ALT1 | -
Pyruvate+2-Oxobutanoate<=>(S)-2-Aceto-2-hydroxybutanoate+CO2 | 2-Oxobutanoate + Pyruvate <-> CO2 + (S)-2-Aceto-2-hydroxybutanoate | mitochondrial | 2.2.1.6 | ILV2 | -
(S)-2-Aceto-2-hydroxybutanoate<=>(R)-3-Hydroxy-3-methyl-2-oxopentanoate | (S)-2-Aceto-2-hydroxybutanoate <-> (R)-3-Hydroxy-3-methyl-2-oxopentanoate | mitochondrial | 1.1.1.86 | ILV5 | -
(R)-2,3-Dihydroxy-3-methylpentanoate+NADP+<=>(R)-3-Hydroxy-3-methyl-2-oxopentanoate+NADPH+H+ | (R)-2,3-Dihydroxy-3-methylpentanoate + NADP+ <-> NADPH + (R)-3-Hydroxy-3-methyl-2-oxopentanoate + H+ | mitochondrial | 1.1.1.86 | ILV5 | -
2Pyruvate=>(S)-2-Acetolactate+CO2 | 2 Pyruvate -> CO2 + (S)-2-Acetolactate | mitochondrial | 2.2.1.6 | ILV2 | -
(S)-2-Acetolactate<=>3-Hydroxy-3-methyl-2-oxobutanoicacid | (S)-2-Acetolactate <-> 3-Hydroxy-3-methyl-2-oxobutanoic acid | mitochondrial | 1.1.1.86 | ILV5 | -
(R)-2,3-Dihydroxy-3-methylbutanoate+NADP+<=>3-Hydroxy-3-methyl-2-oxobutanoicacid+NADPH+H+ | (R)-2,3-Dihydroxy-3-methylbutanoate + NADP+ <-> NADPH + H+ + 3-Hydroxy-3-methyl-2-oxobutanoic acid | mitochondrial | 1.1.1.86 | ILV5 | -
L-Isoleucine+2-Oxoglutarate<=>(S)-3-Methyl-2-oxopentanoicacid+L-Glutamate | L-Isoleucine + 2-Oxoglutarate <-> (S)-3-Methyl-2-oxopentanoic acid + L-Glutamate | mitochondrial | 2.6.1.42 | BAT22 or BAT21 | -
L-Aspartate+2-Oxoglutarate<=>Oxaloacetate+L-Glutamate | L-Aspartate + 2-Oxoglutarate <-> L-Glutamate + Oxaloacetate | mitochondrial | 2.6.1.1 | AAT1 or CAALFM_CR00130CA or AAT22 or AAT21 | -
Acetyl-CoA+H2O+Oxaloacetate=>Citrate+CoA | H2O + Oxaloacetate + Acetyl-CoA -> Citrate + CoA | mitochondrial | 2.3.3.1, 2.3.3.3 | - | -
Citrate<=>cis-Aconitate+H2O | Citrate <-> H2O + cis-Aconitate | mitochondrial | 4.2.1.3 | ACO1 or ACO2 | -
Isocitrate<=>cis-Aconitate+H2O | Isocitrate <-> H2O + cis-Aconitate | mitochondrial | 4.2.1.3 | ACO1 or ACO2 | -
Isocitrate+NADP+<=>2-Oxoglutarate+CO2+NADPH+H+ | Isocitrate + NADP+ <-> NADPH + CO2 + H+ + 2-Oxoglutarate | mitochondrial | 1.1.1.42 | IDP1 or IDP2 | -
(R)-2,3-Dihydroxy-3-methylbutanoate<=>3-Methyl-2-oxobutanoicacid+H2O | (R)-2,3-Dihydroxy-3-methylbutanoate <-> H2O + 3-Methyl-2-oxobutanoic acid | mitochondrial | 4.2.1.9 | ILV3 | -
Isocitrate+NAD+=>2-Oxoglutarate+CO2+NADH+H+ | NAD+ + Isocitrate -> 2-Oxoglutarate + NADH + H+ + CO2 | CYTOPLASM | 1.1.1.286, 1.1.1.41 | IDH2 or IDH1 | -
Isocitrate+NADP+<=>Oxalosuccinate+NADPH+H+ | Isocitrate + NADP+ <-> NADPH + H+ + Oxalosuccinate | mitochondrial | 1.1.1.42 | IDP1 or IDP2 | -
Oxalosuccinate=>2-Oxoglutarate+CO2 | Oxalosuccinate -> CO2 + 2-Oxoglutarate | mitochondrial | 1.1.1.42 | IDP2 or IDP1 | -
Isocitrate+NADP+<=>Oxalosuccinate+NADPH+H+ | NADP+ + Isocitrate <-> NADPH + Oxalosuccinate + H+ | CYTOPLASM | 1.1.1.42 | IDP1 or IDP2 | -
Oxalosuccinate=>2-Oxoglutarate+CO2 | Oxalosuccinate -> 2-Oxoglutarate + CO2 | CYTOPLASM | 1.1.1.42 | IDP2 or IDP1 | -
(R)-2,3-Dihydroxy-3-methylpentanoate=>(S)-3-Methyl-2-oxopentanoicacid+H2O | (R)-2,3-Dihydroxy-3-methylpentanoate -> (S)-3-Methyl-2-oxopentanoic acid + H2O | mitochondrial | 4.2.1.9 | ILV3 | -